Peptidoglycan biosynthesis in an organism or community that the file does not name
Subsystem of coreModel_gimme_rna (diCenzo-GC/Tn-Core), a genome-scale metabolic model of an organism or community that the file does not name. It holds 3 reactions and 3 genes.
The model file names no subsystems; reactions are grouped by the subsystem or pathway that their identifiers have in BiGG, VMH, KEGG or MetaCyc, so a group may be only a fragment of its pathway.

1. Undecaprenyl-diphosphate phosphohydrolase (rxn03901_c0), EC 3.6.1.27
   H2O + Bactoprenyl diphosphate => H+ + Phosphate + Undecaprenylphosphate  (cytosol)
   Genes: smc00408
   Note: PROTEIN_ASSOCIATION:uppP;KEGG_RID:R05627;PROTEIN_CLASS:3.6.1.27

2. UDPMurAc(oyl-L-Ala-D-gamma-Glu-L-Lys-D-Ala-D-Ala):undecaprenyl- (rxn03904_c0), EC 2.7.8.13
   UDP-N-acetylmuramoyl-L-alanyl-D-glutamyl-6-carboxy-L-lysyl-D-alanyl- D-alanine + Undecaprenylphosphate <=> UMP + Undecaprenyl-diphospho-N-acetylmuramoyl-L-alanyl-D-glutamyl-meso-2-6-diaminopimeloyl-D-alanyl-D-alanine  (cytosol)
   Genes: smc01863
   Note: PROTEIN_ASSOCIATION:mraY;KEGG_RID:R05630;PROTEIN_CLASS:2.7.8.13

3. UDP-N-acetylglucosamine-N-acetylmuramyl-(pentapeptide)pyrophosphoryl-undecaprenol N-acetylglucosamine transferase (rxn03408_c0), EC 2.4.1.227
   UDP-N-acetylglucosamine + Undecaprenyl-diphospho-N-acetylmuramoyl-L-alanyl-D-glutamyl-meso-2-6-diaminopimeloyl-D-alanyl-D-alanine <=> Undecaprenyl-diphospho-N-acetylmuramoyl--N-acetylglucosamine-L-ala-D-glu-meso-2-6-diaminopimeloyl-D-ala-D-ala + UDP  (cytosol)
   Genes: smc01866
   Note: PROTEIN_ASSOCIATION:murG;KEGG_RID:R05032;PROTEIN_CLASS:2.4.1.227